Benzoate degradation - Escherichia coli LY180
KEGG pathway ecol00362
Organism: Escherichia coli LY180 (Prokaryotes > Bacteria > Enterobacteria > Escherichia)
The steps and any description are KEGG's general ones. This genome's genes are matched to them by orthology.
Class: Metabolism > Xenobiotics biodegradation and metabolism

Reactions
  Cyclohexane-1-carboxylate => trans-4-Hydroxycyclohexanecarboxylate. Cyclohexane-1-carboxylate + 2 Reduced ferredoxin + Oxygen + 2 H+ <=> trans-4-Hydroxycyclohexanecarboxylate + 2 Oxidized ferredoxin + H2O (R13327, EC 1.14.15.40). Catalysed by 3-phenylpropionate/trans-cinnamate dioxygenase ferredoxin reductase component: LY180_13040; ferredoxin, 2Fe-2S: LY180_12945.
  2-Hydroxy-2,4-pentadienoate => 4-Hydroxy-2-oxopentanoate. 2-Hydroxy-2,4-pentadienoate + H2O <=> 4-Hydroxy-2-oxopentanoate (R02601, EC 4.2.1.80). Catalysed by 2-keto-4-pentenoate hydratase: LY180_02140.
  4-Hydroxy-2-oxopentanoate => Acetaldehyde + Pyruvate. Acetaldehyde + Pyruvate <=> 4-Hydroxy-2-oxopentanoate (R00750, EC 4.1.3.39). Catalysed by 4-hydroxy 2-oxovalerate aldolase: LY180_02150.
  Acetaldehyde <=> Acetyl-CoA. Acetaldehyde + CoA + NAD+ <=> Acetyl-CoA + NADH + H+ (R00228, EC 1.2.1.10). Catalysed by acetaldehyde dehydrogenase: LY180_02145.
  2-Hydroxymuconate <=> gamma-Oxalocrotonate (R03966, EC 5.3.2.6). Catalysed by 4-oxalocrotonate tautomerase: LY180_07580.
  3-Oxoadipyl-CoA => Succinyl-CoA + Acetyl-CoA. Succinyl-CoA + Acetyl-CoA <=> CoA + 3-Oxoadipyl-CoA (R00829, EC 2.3.1.16). Catalysed by acetyl-CoA acyltransferase: fadI (LY180_12125), fadA (LY180_19915).
  3-Hydroxypimeloyl-CoA => 3-Oxopimeloyl-CoA. 3-Hydroxypimeloyl-CoA + NAD+ <=> 3-Oxopimeloyl-CoA + NADH + H+ (R05305, EC 1.1.1.35). Catalysed by 3-hydroxyacyl-CoA dehydrogenase / enoyl-CoA hydratase / 3-hydroxybutyryl-CoA epimerase: fadJ (LY180_12120); 3-hydroxyacyl-CoA dehydrogenase / enoyl-CoA hydratase / 3-hydroxybutyryl-CoA epimerase / enoyl-CoA isomerase: fadB (LY180_19920).
  3-Oxopimeloyl-CoA => Glutaryl-CoA. 3-Oxopimeloyl-CoA + CoA <=> Glutaryl-CoA + Acetyl-CoA (R05586, EC 2.3.1.16). Catalysed by acetyl-CoA acyltransferase: fadI, fadA.
  Crotonoyl-CoA => (S)-3-Hydroxybutanoyl-CoA. (S)-3-Hydroxybutanoyl-CoA <=> Crotonoyl-CoA + H2O (R03026, EC 4.2.1.17). Catalysed by enoyl-CoA hydratase: LY180_07285; 3-hydroxyacyl-CoA dehydrogenase / enoyl-CoA hydratase / 3-hydroxybutyryl-CoA epimerase: fadJ; 3-hydroxyacyl-CoA dehydrogenase / enoyl-CoA hydratase / 3-hydroxybutyryl-CoA epimerase / enoyl-CoA isomerase: fadB.
  (S)-3-Hydroxybutanoyl-CoA => Acetoacetyl-CoA. (S)-3-Hydroxybutanoyl-CoA + NADP+ <=> Acetoacetyl-CoA + NADPH + H+ (R01976, EC 1.1.1.157). Catalysed by 3-hydroxybutyryl-CoA dehydrogenase: LY180_07295.
  Acetoacetyl-CoA => Acetyl-CoA. 2 Acetyl-CoA <=> CoA + Acetoacetyl-CoA (R00238, EC 2.3.1.16, 2.3.1.9). Catalysed by acetyl-CoA C-acetyltransferase: LY180_14600; acetyl-CoA acyltransferase: fadI, fadA.
